One subsystem of Path2Models BMID000000140342, a genome-scale metabolic model of Corynebacterium resistens (strain DSM 45100 / JCM 12819 / GTC 2026): 11 reactions and 15 genes.
The model assigns no subsystems; reactions are grouped by the KEGG pathway of their KEGG reaction, so a group may be only a fragment of its pathway. Arrows are two-way because the pipeline did not curate directions.

- H2O + crotonoyl-CoA(4-) <=> (S)-3-hydroxybutanoyl-CoA(4-) in the intracellular. (S)-3-Hydroxybutanoyl-CoA hydro-lyase (EC 4.2.1.-, 4.2.1.116, 4.2.1.17, 4.2.1.55), encoded by CRES_0096 or CRES_0343 or CRES_0562 or MetaCyc_GIVW_1712_MONOMER.
- H(+) + NADH(2-) + acetoacetyl-CoA(4-) <=> (S)-3-hydroxybutanoyl-CoA(4-) + NAD(+) in the intracellular. (S)-3-Hydroxybutanoyl-CoA:NAD+ oxidoreductase (EC 1.1.1.157, 1.1.1.211, 1.1.1.35), encoded by CRES_0562 or CRES_0666.
- H2O + indole-3-acetaldehyde + NAD(+) <=> 2 H(+) + NADH(2-) + indole-3-acetate in the intracellular. Indole-3-acetaldehyde:NAD+ oxidoreductase (EC 1.2.1.3), encoded by MetaCyc_GIVW_312_MONOMER.
- H2O + indole-3-acetamide <=> NH4(+) + indole-3-acetate in the intracellular. Indole-3-acetamide amidohydrolase (EC 3.5.1.4), encoded by CRES_1003 or MetaCyc_GIVW_1028_MONOMER.
- 2 H(+) + NADH(2-) + (5-hydroxyindol-3-yl)acetate <=> (5-hydroxyindol-3-yl)acetaldehyde + H2O + NAD(+) in the intracellular. 5-Hydroxyindoleacetaldehyde:NAD+ oxidoreductase (EC 1.2.1.3), encoded by MetaCyc_GIVW_312_MONOMER.
- CoA + acetoacetyl-CoA(4-) <=> 2 acetyl-CoA(4-) in the intracellular. Acetyl-CoA:acetyl-CoA C-acetyltransferase (EC 2.3.1.16, 2.3.1.9), encoded by CRES_0563 or CRES_0919 or CRES_1674.
- CO(2) + crotonoyl-CoA(4-) + a reduced electron-transfer flavoprotein <=> Electron-transferring flavoprotein + glutaryl-CoA(5-) in the intracellular. Glutaryl-CoA:(acceptor) 2,3-oxidoreductase (decarboxylating) (EC 1.3.8.6, 1.3.99.7), encoded by CRES_0303.
- 2 H(+) + 2 hydrogen peroxide + 2 superoxide + Cinnavalininate <=> 2 3-hydroxyanthranilate + 4 dioxygen in the intracellular. R02670 (EC 1.11.1.21, 1.11.1.6), encoded by CRES_1634.
- H2O + quinolinate(2-) <=> cis,cis-2-amino-3-(3-oxoprop-1-enyl)but-2-enedioate in the intracellular. R04293, no gene assigned.
- H(+) + indole-3-acetaldehyde + NADPH <=> tryptophol + NADP(+) in the intracellular. indole-3-ethanol:NADP+ oxidoreductase (EC 1.1.1.-, 1.1.1.191, 1.1.1.2), encoded by MetaCyc_GIVW_2174_MONOMER.
- 2-oxoglutarate + L-tryptophan zwitterion <=> 3-(indol-3-yl)pyruvate + L-glutamate in the intracellular. L-Tryptophan:2-oxoglutarate aminotransferase (EC 2.6.1.27), encoded by MetaCyc_GIVW_2146_MONOMER.

Genes: CRES_0562, CRES_0666, CRES_0096, CRES_0343, MetaCyc_GIVW_1712_MONOMER, CRES_0563, CRES_0919, CRES_1674, CRES_0303, CRES_1634, CRES_1003, MetaCyc_GIVW_1028_MONOMER, MetaCyc_GIVW_2174_MONOMER, MetaCyc_GIVW_312_MONOMER, MetaCyc_GIVW_2146_MONOMER

Subsystem: Tryptophan metabolism